One subsystem of BPE_RA12 (Devlin-Moyer/macaw), a genome-scale metabolic model of an organism or community that the file does not name: 5 reactions and 4 genes.

1. S-adenosyl-L-methionine:6-mercaptopurin S-methyltransferase, EC 2.1.1.67
   S-Adenosyl-L-methionine + 6-Mercaptopurine -> S-Adenosyl-L-homocysteine + 6-Methylmercaptopurine  (system)
   Genes: BP0873

2. S-adenosyl-L-methionine:6-thioinosine 5'-monophosphate S-methyltransferase, EC 2.1.1.67
   S-Adenosyl-L-methionine + 6-Thioinosine-5'-monophosphate -> S-Adenosyl-L-homocysteine + 6-Methylthiopurine 5'-monophosphate ribonucleotide  (system)
   Genes: BP0873

3. 6-thioinosine 5'-monophosphate:NAD+ oxidoreductase, EC 1.1.1.205
   H2O + NAD+ + 6-Thioinosine-5'-monophosphate -> NADH + H+ + 6-Thioxanthine 5'-monophosphate  (system)
   Genes: BP2625

4. 6-thioxanthine 5'-monophosphate:L-glutamine amido-ligase (AMP-forming), EC 6.3.5.2
   H2O + ATP + L-Glutamine + 6-Thioxanthine 5'-monophosphate -> Diphosphate + AMP + L-Glutamate + 6-Thioguanosine monophosphate  (system)
   Genes: BP1437 or BP2624

5. S-adenosyl-L-methionine:6-thioguanosine monophosphate S-methyltransferase, EC 2.1.1.67
   S-Adenosyl-L-methionine + 6-Thioguanosine monophosphate -> S-Adenosyl-L-homocysteine + 6-Methylthioguanosine monophosphate  (system)
   Genes: BP0873

Subsystem: Drug metabolism - other enzymes